C_beijerinckii_13821 (DriesClose/Validation-PaRMMoSaHN): L-lysine biosynthesis VI
Organism: an organism or community that the file does not name
8 reactions and 12 genes.

1. ATP:L-aspartate 4-phosphotransferase, EC 2.7.2.4
   ATP + L-Aspartate <-> ADP + 4-Phospho-L-aspartate  (cytosol)
   Genes: EGBHEG_19725

2. L-Aspartate-4-semialdehyde:NADP+ oxidoreductase (phosphorylating), EC 1.2.1.11
   Phosphate + NADP + L-Aspartate4-semialdehyde <-> H+ + NADPH + 4-Phospho-L-aspartate  (cytosol)
   Genes: EGBHEG_00225 or EGBHEG_25425

3. L-Aspartate-4-semialdehyde hydro-lyase (adding pyruvate and cyclizing), EC 4.3.3.7, 4.2.1.52
   Pyruvate + L-Aspartate4-semialdehyde -> H2O + H+ + (2S,4S)-4-Hydroxy-2,3,4,5-tetrahydrodipicolinate  (cytosol)
   Genes: EGBHEG_00220 or EGBHEG_06380 or EGBHEG_07210

4. 2,3,4,5-Tetrahydrodipicolinate:NAD+ oxidoreductase, EC 1.17.1.8, 1.3.1.26
   H+ + NADH + (2S,4S)-4-Hydroxy-2,3,4,5-tetrahydrodipicolinate -> H2O + NAD + tetrahydrodipicolinate  (cytosol)
   Genes: EGBHEG_00215

5. 2,3,4,5-Tetrahydrodipicolinate:NADP+ oxidoreductase, EC 1.17.1.8, 1.3.1.26
   H+ + NADPH + (2S,4S)-4-Hydroxy-2,3,4,5-tetrahydrodipicolinate -> H2O + NADP + tetrahydrodipicolinate  (cytosol)
   Genes: EGBHEG_00215

6. LL-2,6-Diaminoheptanedioate 2-epimerase, EC 5.1.1.7
   LL-2,6-Diaminopimelate <-> meso-2,6-Diaminopimelate  (cytosol)
   Genes: EGBHEG_21925

7. meso-2,6-diaminoheptanedioate carboxy-lyase (L-lysine-forming), EC 4.1.1.20
   H+ + meso-2,6-Diaminopimelate -> CO2 + L-Lysine  (cytosol)
   Genes: EGBHEG_07155

8. LL-2,6-diaminoheptanedioate:2-oxoglutarate aminotransferase, EC 2.6.1.83
   2-Oxoglutarate + LL-2,6-Diaminopimelate -> H2O + H+ + L-Glutamate + tetrahydrodipicolinate  (cytosol)
   Genes: EGBHEG_00200 or EGBHEG_09735 or EGBHEG_10665